Tyrosine metabolism in Eubacterium rectale ATCC 33656
Subsystem of AGORA 1.03 Eubacterium rectale ATCC 33656, a genome-scale metabolic model of Eubacterium rectale ATCC 33656. It holds 3 reactions and 3 genes.

1. prephenate dehydrogenase (PPND), EC 1.3.1.12
   Nicotinamide adenine dinucleotide + Prephenate => 3-(4-hydroxyphenyl)pyruvate + carbon dioxide + Nicotinamide adenine dinucleotide - reduced  (cytosol)
   Genes: 657318.4.peg.1402

2. Tyrosine Transaminase (TYRTA), EC 2.6.1.1, 2.6.1.5, 2.6.1.57
   2-Oxoglutarate + L-tyrosine <=> 3-(4-hydroxyphenyl)pyruvate + L-glutamate(1-)  (cytosol)
   Genes: 515619.6.peg.1171

3. PrephenateNADP+ oxidoreductase(decarboxylating) (PPND2), EC 1.3.1.13
   Nicotinamide adenine dinucleotide phosphate + Prephenate => 3-(4-hydroxyphenyl)pyruvate + carbon dioxide + Nicotinamide adenine dinucleotide phosphate - reduced  (cytosol)
   Genes: 515619.16.peg.1808

Genes: 657318.4.peg.1402, 515619.16.peg.1808, 515619.6.peg.1171